Reactions with no subsystem in Blautia obeum (part 2 of 2)
Subsystem of 40520.0 (lanl/friendlyNets), a genome-scale metabolic model of Blautia obeum. It holds 249 reactions and 215 genes.

- ATP + CoA + octadecenoate => Octadecenoyl-CoA + PPi + AMP in the cytosol. fatty-acid--CoA ligase (octadecenoate), encoded by WP_055058242.1 or WP_055059829.1.
- Myristoyl-ACP + 1-tetradecanoyl-sn-glycerol 3-phosphate + H+ => ACP + 1,2-ditetradecanoyl-sn-glycerol 3-phosphate in the cytosol. 1-tetradecanoyl-sn-glycerol 3-phosphate O-acyltransferase (n-C14:0) (EC 2.3.1.51), encoded by WP_055060432.1 or WP_008707970.1.
- CTP + 1,2-ditetradecanoyl-sn-glycerol 3-phosphate => PPi + H+ + CDP-1,2-ditetradecanoylglycerol in the cytosol. CDP-diacylglycerol synthetase (n-C14:0) (EC 2.7.7.41), encoded by WP_055060134.1.
- 1,2-diisohexadecanoyl-sn-glycerol 3-phosphate + CTP => PPi + H+ + CDP-1,2-diisohexadecanoylglycerol in the cytosol. isohexadecanoyl-phosphatidate cytidylyltransferase (EC 2.7.7.41), encoded by WP_055060134.1.
- LACT + H2O <=> D-Glucose + Galactose in the cytosol. Lactose galactohydrolase (EC 3.2.1.108, 3.2.1.23), encoded by WP_008703575.1 or WP_055060118.1 or WP_055059357.1.
- Maltopentaose + H2O <=> Maltotetraose + D-Glucose in the cytosol. Maltodextrin glucosidase (maltopentaose), encoded by WP_055060344.1.
- H2O + Maltohexaose <=> D-Glucose + Maltopentaose in the cytosol. Maltodextrin glucosidase (maltohexaose), encoded by WP_055060344.1.
- H2O + Maltotetraose <=> D-Glucose + Amylotriose in the cytosol. Maltodextrin glucosidase (maltotetraose), encoded by WP_008705739.1.
- Maltoheptaose + H2O <=> D-Glucose + Maltohexaose in the cytosol. Maltodextrin glucosidase (maltoheptaose), encoded by WP_008705739.1.
- Maltose + Maltohexaose <=> D-Glucose + Maltoheptaose in the cytosol. Amylomaltase (maltohexaose) (EC 2.4.1.25), encoded by WP_055060081.1 or WP_055059863.1.
- Phosphate + Maltohexaose <=> Glucose-1-phosphate + Maltopentaose in the cytosol. Maltodextrin phosphorylase (maltohexaose), encoded by WP_026650155.1 or WP_055059460.1.
- Phosphate + Maltopentaose <=> Glucose-1-phosphate + Maltotetraose in the cytosol. Maltodextrin phosphorylase (maltopentaose), encoded by WP_026650155.1 or WP_055059460.1.
- Phosphate + Glycogen <=> Glucose-1-phosphate + glycogen(n-1) in the cytosol. 1,4-alpha-glucan-branching enzyme, encoded by WP_026650155.1 or WP_055059460.1.
- glycogen(n-1) + ADPglucose <=> Glycogen + ADP in the cytosol. glycogen synthase (ADPGlc) (EC 2.4.1.21), encoded by WP_055060377.1 or WP_055059523.1.
- 1,2-ditetradec-7-enoyl-sn-glycerol 3-phosphate + CTP => CDP-1,2-ditetradec-7-enoylglycerol + PPi + H+ in the cytosol. CDP-diacylglycerol synthetase (n-C14:1) (EC 2.7.7.41), encoded by WP_055060134.1.
- H2S2O3 + O-Acetyl-L-serine + trdrd => Acetate + Sulfite + H+ + L-Cysteine + trdox in the cytosol. O3-acetyl-L-serine:thiosulfate 2-amino-2-carboxyethyltransferase (reducing, L-cysteine-forming) (EC 2.5.1.47, 2.5.1.49), encoded by WP_055059320.1.
- Menaquinone 8 + NADH + H+ => Menaquinol 8 + NAD in the cytosol. NADH dehydrogenase (menaquinone-8 & 0 protons) (EC 1.6.5.3), encoded by WP_055059704.1 or WP_055060582.1.
- 2-Demethylmenaquinone 8 + NADH + H+ => 2-Demethylmenaquinol 8 + NAD in the cytosol. quinone reductase (EC 1.6.5.2, 1.6.5.3), encoded by WP_055059704.1 or WP_055060582.1.
- 13-methyl-3-oxo-tetra-decanoyl-ACP + NADPH + H+ <=> 13-methyl-3-hydroxy-tetra-decanoyl-ACP + NADP in the cytosol. 13-methyl-3-oxo-tetra-decanoyl-ACP:NADP+ oxidoreductase (EC 1.1.1.0), encoded by WP_055059566.1 or WP_055060169.1.
- 13-methyl-3-hydroxy-tetra-decanoyl-ACP <=> 13-methyl-trans-tetra-dec-2-enoyl-ACP + H2O in the cytosol. 13-methyl-3-hydroxy-tetra-decanoyl-ACP hydro-lyase (EC 4.2.1.0), encoded by WP_008704118.1.
- 8-methyl-3-oxo-nonanoyl-ACP + NADPH + H+ <=> 8-methyl-3-hydroxy-nonanoyl-ACP + NADP in the cytosol. 8-methyl-3-oxo-nonanoyl-ACP:NADP+ oxidoreductase (EC 1.1.1.0), encoded by WP_055059566.1 or WP_055060169.1.
- TTP + NAD => dTDP + NADP + H+ in the cytosol. NAD kinase (dTTP) (EC 2.7.1.23), encoded by WP_008704089.1.
- gly-pro-L + H2O => Glycine + L-Proline in the cytosol. methionyl aminopeptidase, encoded by WP_025577058.1 or WP_008704262.1 or WP_025577058.1 or WP_008704262.1 or WP_055059582.1 or WP_008707279.1.
- fa4 + ATP + CoA => fa4coa + PPi + AMP in the cytosol. FACOAL150(anteiso) (EC 6.2.1.3), encoded by WP_055058242.1 or WP_055059829.1.
- 1,2-diisotetradecanoyl-sn-glycerol 3-phosphate + CTP => PPi + H+ + CDP-1,2-diisotetradecanoylglycerol in the cytosol. isotetradecanoyl-phosphatidate cytidylyltransferase (EC 2.7.7.41), encoded by WP_055060134.1.
- L-Lactate + Ubiquinone-8 => Ubiquinol-8 + Pyruvate in the cytosol. lactate oxidation (EC 1.1.2.3), encoded by WP_008703016.1.
- UTP + Pyruvate => UDP + Phosphoenolpyruvate + H+ in the cytosol. UTP:pyruvate 2-O-phosphotransferase (EC 2.7.1.40), encoded by WP_055052639.1.
- Reducedferredoxin + CO2 + Acetyl-CoA + H+ <=> Oxidizedferredoxin + CoA + Pyruvate in the cytosol. pyruvate ferredoxin oxidoreductase (EC 1.2.7.1), encoded by WP_055059496.1.
- Pyruvate + CTP => Phosphoenolpyruvate + H+ + CDP in the cytosol. CTP:pyruvate 2-O-phosphotransferase (EC 2.7.1.40), encoded by WP_055052639.1.
- 4-methyl-3-oxo-pentanoyl-ACP + NADPH + H+ <=> 4-methyl-3-hydroxy-pentanoyl-ACP + NADP in the cytosol. 4-methyl-3-oxo-pentanoyl-ACP:NADP+ oxidoreductase (EC 1.1.1.0), encoded by WP_055059566.1 or WP_055060169.1.
- 10-methyl-3-oxo-undecanoyl-ACP + NADPH + H+ <=> 10-methyl-3-hydroxy-undecanoyl-ACP + NADP in the cytosol. 10-methyl-3-oxo-undecanoyl-ACP:NADP+ oxidoreductase (EC 1.1.1.0), encoded by WP_055059566.1 or WP_055060169.1.
- 5-methyl-3-oxo-hexanoyl-ACP + NADPH + H+ <=> 5-methyl-3-hydroxy-hexanoyl-ACP + NADP in the cytosol. 5-methyl-3-oxo-hexanoyl-ACP:NADP+ oxidoreductase (EC 1.1.1.0), encoded by WP_055059566.1 or WP_055060169.1.
- Undecaprenyl-diphospho-N-acetylmuramoyl-(N-acetylglucosamine)-L-alanyl-D-glutamyl-L-lysyl-D-alanyl-D-alanine + ATP + NH3 => Undecaprenyl-diphospho-N-acetylmuramoyl-(N-acetylglucosamine)-L-alanyl-D-glutaminyl-L-lysyl-D-alanyl-D-alanine + ADP + Phosphate + H+ in the cytosol. Undecaprenyl-diphospho-N-acetylmuramoyl-(N-acetylglucosamine)- (EC 6.3.1.2), encoded by WP_008704905.1.
- H+ + dATP + GMP <=> GDP + dADP in the cytosol. guanylate kinase (GMP:dATP), encoded by WP_055059421.1 or WP_081018826.1.
- Brachiose + H2O => 2 D-Glucose in the cytosol. Isomaltose 6-alpha-D-glucanohydrolase (EC 3.2.1.10), encoded by WP_008705739.1.
- => RNA transcription in the cytosol. RNA transcription, encoded by (WP_008705171.1 or WP_008705170.1) and WP_008708005.1 and WP_008704699.1 and WP_008707631.1 and WP_008707285.1 and (WP_008705171.1 or WP_008705170.1) and WP_008707590.1.
- two linked disacharide pentapeptide and tetrapeptide murein units (uncrosslinked, middle of chain) + H2O <=> D-Alanine + two linked disacharide tetrapeptide murein units (uncrosslinked, middle of chain) in the cytosol. murein D,D-carboxypeptidase (murein5p4p) (periplasm) (EC 3.4.16.4), encoded by WP_055060106.1 or WP_242859976.1 or WP_055060078.1 or WP_055060287.1 or WP_055059825.1 or WP_022379978.1 or WP_226824557.1 or WP_055059410.1 or WP_055059415.1.
- two disacharide linked murein units, pentapeptide crosslinked tetrapeptide (A2pm->D-ala) (middle of chain) + H2O <=> D-Alanine + two disacharide linked murein units, tetrapeptide corsslinked tetrapeptide (A2pm->D-ala) (middle of chain) in the cytosol. murein D,D-carboxypeptidase (murein5px4p) (periplasm) (EC 3.4.16.4), encoded by WP_055060106.1 or WP_242859976.1 or WP_055060078.1 or WP_055060287.1 or WP_055059825.1 or WP_022379978.1 or WP_226824557.1 or WP_055059410.1 or WP_055059415.1.
- 45 ATP + 45 D-Alanine + Prenol-45n teichoic acid => 45 PPi + 45 AMP + 90 H+ + Prenol-45n teichoic acid-alanine substituted in the cytosol. D-alanine-poly(phosphoribitol) ligase (EC 6.1.1.13), no gene assigned.
- 24 ATP + 24 D-Alanine + Stearoyllipoteichoic acid (n=24), linked, unsubstituted => 24 PPi + 24 AMP + 48 H+ + Stearoyllipoteichoic acid (n=24), linked, D-alanine substituted in the cytosol. stearoyl-lipoteichoic acid synthesis (n=24), unlinked, D-alanine substituted, no gene assigned.
- two disacharide linked murein units, tetrapeptide corsslinked tetrapeptide (A2pm->D-ala) (middle of chain) + H2O <=> two linked disacharide tetrapeptide murein units (uncrosslinked, middle of chain) in the cytosol. murein D,D-endopeptidase (murein4px4p) (periplasm), encoded by WP_055060106.1 or WP_242859976.1 or WP_055060078.1 or WP_055060287.1 or WP_055059825.1 or WP_022379978.1 or WP_226824557.1 or WP_055059410.1 or WP_055059415.1.
- (R)-3-hydroxy-cis-vacc-11-enoyl-[acyl-carrier protein] <=> trans-3-cis-11-vacceoyl-[acyl-carrier protein] + H2O in the cytosol. 3-hydroxyacyl-[acyl-carrier-protein] dehydratase (n-C18:1) (EC 4.2.1.61), encoded by WP_008704118.1.
- 1,2-didodecanoyl-sn-glycerol 3-phosphate + CTP => CDP-1,2-didodecanoylglycerol + PPi + H+ in the cytosol. CDP-diacylglycerol synthetase (n-C12:0) (EC 2.7.7.41), encoded by WP_055060134.1.
- 7-methyl-3-oxo-octanoyl-ACP + NADPH + H+ <=> NADP + 7-methyl-3-hydroxy-octanoyl-ACP in the cytosol. 7-methyl-3-oxo-octanoyl-ACP:NADP+ oxidoreductase (EC 1.1.1.0), encoded by WP_055059566.1 or WP_055060169.1.
- 7-methyl-3-hydroxy-octanoyl-ACP <=> 7-methyl-trans-oct-2-enoyl-ACP + H2O in the cytosol. 7-methyl-3-hydroxy-octanoyl-ACP hydro-lyase (EC 4.2.1.0), encoded by WP_008704118.1.
- Aminoacetaldehyde + H2O + NAD => NADH + Glycine + 2 H+ in the cytosol. aldehyde dehydrogenase (aminoacetaldehyde, NAD), encoded by WP_055059483.1.
- Ala-Leu + H2O => L-Alanine + L-Leucine in the cytosol. aminopeptidase (EC 3.4.13.18), encoded by WP_025577058.1 or WP_008704262.1 or WP_025577058.1 or WP_008704262.1 or WP_055059582.1 or WP_008707279.1.
- fa12 + ATP + CoA => fa12coa + PPi + AMP in the cytosol. FACOAL170(anteiso) (EC 6.2.1.3), encoded by WP_055058242.1 or WP_055059829.1.
- => Protein biosynthesis in the cytosol. Protein biosynthesis, encoded by WP_008705378.1 or (WP_008703721.1 and WP_008707788.1 and WP_008705369.1 and WP_008707906.1 and WP_008705525.1 and WP_020993201.1 and WP_055052566.1 and WP_008703124.1 and WP_008707273.1 and WP_008707271.1 and WP_022380890.1 and WP_004222305.1 and WP_008707268.1 and WP_055059348.1 and WP_055059315.1 and WP_008707282.1 and WP_008705974.1 and (WP_008703718.1 or WP_020993706.1) and WP_008707261.1 and WP_008704709.1 and WP_008706525.1 and WP_008707255.1 and WP_008707245.1 and WP_008704899.1 and WP_008705976.1 and WP_008707247.1 and WP_025579947.1 and WP_008704520.1 and WP_055058420.1 and WP_008707265.1 and WP_008704898.1 and WP_008708004.1 and WP_008707912.1 and WP_022380250.1 and WP_008707251.1 and WP_008704901.1 and WP_008707267.1 and WP_055060105.1 and WP_008707274.1 and WP_008703911.1 and WP_008707249.1 and WP_055059424.1 and WP_025578252.1 and WP_055059416.1 and WP_008707259.1 and WP_055052689.1 and WP_020993497.1 and WP_055150443.1 and WP_008704685.1 and WP_008705377.1 and WP_008707270.1 and WP_008706954.1 and WP_008707269.1 and WP_020993443.1 and WP_003497809.1 and WP_020993199.1 and WP_055059580.1 and WP_008707580.1 and WP_008707272.1 and WP_008707287.1 and WP_008707284.1 and WP_055059527.1 and WP_020993628.1 and WP_019161496.1 and WP_008705161.1 and WP_026648180.1 and WP_008707283.1 and WP_008707257.1 and WP_008708031.1 and WP_055060260.1 and WP_020993901.1 and WP_008707266.1) or WP_008705176.1 or WP_055057947.1 or WP_055060256.1.
- 14-methyl-3-oxo-pentadecanoyl-ACP + NADPH + H+ <=> 14-methyl-3-hydroxy-pentadecanoyl-ACP + NADP in the cytosol. 14-methyl-3-oxo-pentadecanoyl-ACP:NADP+ oxidoreductase (EC 1.1.1.0), encoded by WP_055059566.1 or WP_055060169.1.
- ATP + Phosphate <=> ADP + PPi in the cytosol. polyphosphate kinase (EC 2.7.4.1), encoded by WP_008707614.1 or WP_020993411.1.
- GDP-L-rhamnose + NADP <=> GDP-4-oxo-L-rhamnose + NADPH + H+ in the cytosol. dTDP-6-deoxy-L-mannose:NADP+ 4-oxidoreductase (EC 1.1.1.133), encoded by WP_008707537.1.
- 6-methyl-3-oxo-octanoyl-ACP + NADPH + H+ <=> NADP + 6-methyl-3-hydroxy-octanoyl-ACP in the cytosol. 6-methyl-3-oxo-octanoyl-ACP:NADP+ oxidoreductase (EC 1.1.1.0), encoded by WP_055059566.1 or WP_055060169.1.
- 6-methyl-3-hydroxy-octanoyl-ACP <=> 6-methyl-trans-oct-2-enoyl-ACP + H2O in the cytosol. 6-methyl-3-hydroxy-octanoyl-ACP hydro-lyase (EC 4.2.1.0), encoded by WP_008704118.1.
- Glyoxalate + H2O + NAD <=> Oxalate + NADH + 2 H+ in the cytosol. aldehyde dehydrogenase (glyoxylate, NAD), encoded by WP_055059483.1.
- 1,2-dihexadec-9-enoyl-sn-glycerol 3-phosphate + CTP => PPi + H+ + CDP-1,2-dihexadec-9-enoylglycerol in the cytosol. CDP-diacylglycerol synthetase (n-C16:1) (EC 2.7.7.41), encoded by WP_055060134.1.
- 1,2-dianteisopentadecanoyl-sn-glycerol 3-phosphate + CTP => PPi + H+ + CDP-1,2-dianteisopentadecanoylglycerol in the cytosol. anteisopentadecanoyl-phosphatidate cytidylyltransferase (EC 2.7.7.41), encoded by WP_055060134.1.
- N-Acetyl-D-glucosamine(anhydrous)N-Acetylmuramyl-tripeptide + H2O <=> L-alanine-D-glutamate-meso-2,6-diaminoheptanedioate + N-Acetyl-D-glucosamine(anhydrous)N-Acetylmuramic acid in the cytosol. N-Acetyl-D-glucosamine(anhydrous)N-Acetylmuramyl-tripeptide amidase, encoded by WP_081017129.1 or WP_008705162.1 or WP_055060436.1 or WP_008703740.1.
- 1,6-anhydrous-N-Acetylmuramyl-tripeptide + H2O <=> 1,6-anhydrous-N-Acetylmuramate + L-alanine-D-glutamate-meso-2,6-diaminoheptanedioate in the cytosol. anhydrous-N-Acetylmuramyl-tripeptide amidase, encoded by WP_081017129.1 or WP_008705162.1 or WP_055060436.1 or WP_008703740.1.
- 1,6-anhydrous-N-Acetylmuramyl-tetrapeptide + H2O <=> L-alanine-D-glutamate-meso-2,6-diaminoheptanedioate-D-alanine + 1,6-anhydrous-N-Acetylmuramate in the cytosol. anhydrous-N-Acetylmuramyl-tetrapeptide amidase, encoded by WP_081017129.1 or WP_008705162.1 or WP_055060436.1 or WP_008703740.1.
- N-Acetyl-D-glucosamine(anhydrous)N-Acetylmuramyl-tetrapeptide + H2O <=> L-alanine-D-glutamate-meso-2,6-diaminoheptanedioate-D-alanine + N-Acetyl-D-glucosamine(anhydrous)N-Acetylmuramic acid in the cytosol. N-Acetyl-D-glucosamine(anhydrous)N-Acetylmuramyl-tetrapeptide amidase, encoded by WP_081017129.1 or WP_008705162.1 or WP_055060436.1 or WP_008703740.1.
- 12-methyl-3-oxo-tetra-decanoyl-ACP + NADPH + H+ <=> NADP + 12-methyl-3-hydroxy-tetra-decanoyl-ACP in the cytosol. 12-methyl-3-oxo-tetra-decanoyl-ACP:NADP+ oxidoreductase (EC 1.1.1.0), encoded by WP_055059566.1 or WP_055060169.1.
- 12-methyl-3-hydroxy-tetra-decanoyl-ACP <=> 12-methyl-trans-tetra-dec-2-enoyl-ACP + H2O in the cytosol. 12-methyl-3-hydroxy-tetra-decanoyl-ACP hydro-lyase (EC 4.2.1.0), encoded by WP_008704118.1.
- 2-Acyl-sn-glycero-3-phosphoglycerol tetradec-7-enoyl + H2O => H+ + Glycerophosphoglycerol + tetradecenoate in the cytosol. Lysophospholipase L2 (2-acylglycerophosphoglycerol, n-C14:1) (EC 3.1.1.5), encoded by WP_008704305.1 or WP_055059096.1 or WP_008705758.1 or WP_055059570.1.
- 14-methyl-3-oxo-hexa-decanoyl-ACP + NADPH + H+ <=> 14-methyl-3-hydroxy-hexa-decanoyl-ACP + NADP in the cytosol. 14-methyl-3-oxo-hexa-decanoyl-ACP:NADP+ oxidoreductase (EC 1.1.1.0), encoded by WP_055059566.1 or WP_055060169.1.
- 1-Deoxy-D-xylulose + ATP => ADP + H+ + 1-deoxy-D-xylulose5-phosphate in the cytosol. 1-Deoxy-D-xylulose kinase (EC 2.7.1.-), encoded by WP_055059922.1 or WP_022379839.1.
- Dextrin + 5 H2O => 6 D-Glucose in the cytosol. Maltodextrin glucosidase (dextrin), encoded by WP_008705739.1.
- H2O + 1,3-Bisphospho-D-glycerate => Phosphate + H+ + 3-Phosphoglycerate in the cytosol. 3-Phospho-D-glyceroyl phosphate phosphohydrolase (EC 3.6.1.7), encoded by WP_029677159.1.
- 11-methyl-3-oxo-dodecanoyl-ACP + NADPH + H+ <=> 11-methyl-3-hydroxy-dodecanoyl-ACP + NADP in the cytosol. 11-methyl-3-oxo-dodecanoyl-ACP:NADP+ oxidoreductase (EC 1.1.1.0), encoded by WP_055059566.1 or WP_055060169.1.
- 15-methyl-3-oxo-hexa-decanoyl-ACP + NADPH + H+ <=> 15-methyl-3-hydroxy-hexa-decanoyl-ACP + NADP in the cytosol. 15-methyl-3-oxo-hexa-decanoyl-ACP:NADP+ oxidoreductase (EC 1.1.1.0), encoded by WP_055059566.1 or WP_055060169.1.
- D-Fructose + ATP => ADP + H+ + D-fructose-6-phosphate in the cytosol. ATP:D-fructose 6-phosphotransferase (EC 2.7.1.1, 2.7.1.4), encoded by WP_055059476.1.
- D-mannose-6-phosphate <=> D-fructose-6-phosphate in the cytosol. D-mannose-6-phosphate aldose-ketose-isomerase (EC 5.3.1.8), encoded by WP_055060735.1 or WP_020993826.1.
- D-glucose-6-phosphate <=> D-fructose-6-phosphate in the cytosol. D-glucose-6-phosphate aldose-ketose-isomerase (EC 5.3.1.9), encoded by WP_008705267.1.
- H2O + Arbutin-6P <=> D-glucose-6-phosphate + Quinol in the cytosol. Arbutin 6-phosphate glucohydrolase (EC 3.2.1.86), encoded by WP_055060788.1 or WP_008705775.1 or WP_155513513.1.
- Octadecenoyl-ACP + H+ + 1-octadec-11-enoyl-sn-glycerol 3-phosphate => 1,2-dioctadec-11-enoyl-sn-glycerol 3-phosphate + ACP in the cytosol. 1-octadec-7-enoyl-sn-glycerol 3-phosphate O-acyltransferase (n-C18:1) (EC 2.3.1.51), encoded by WP_055060432.1 or WP_008707970.1.
- CTP + 1,2-dioctadec-11-enoyl-sn-glycerol 3-phosphate => PPi + H+ + CDP-1,2-dioctadec-11-enoylglycerol in the cytosol. CDP-diacylglycerol synthetase (n-C18:1) (EC 2.7.7.41), encoded by WP_055060134.1.
- H2O + Salicin-6P => D-glucose-6-phosphate + Saligenin in the cytosol. 6-phospho-beta-glucosidase, encoded by WP_055060788.1 or WP_008705775.1 or WP_155513513.1.
- 1,2-dianteisoheptadecanoyl-sn-glycerol 3-phosphate + CTP => PPi + H+ + CDP-1,2-dianteisoheptadecanoylglycerol in the cytosol. anteisoheptadecanoyl-phosphatidate cytidylyltransferase (EC 2.7.7.41), encoded by WP_055060134.1.
- R-3-Hydroxyoctadecanoyl-acyl-carrierprotein- <=> trans-octadec-2-enoyl-[acyl-carrier protein] + H2O in the cytosol. 3-hydroxyacyl-[acyl-carrier-protein] dehydratase (n-C18:0) (EC 4.2.1.61), encoded by WP_008704118.1.
- 45 UDP-N-acetyl-D-galactosamine + 45 UDPglucuronate <=> teichuronic acid (GlcA + GalNac, 45 repeating unit) + 45 UDP + 45 UMP in the cytosol. teichuronic acid (n=45), unlinked, GalNAc-GlcA repeated, encoded by WP_022380408.1.
- hexadecanoyl-acp + Malonyl-acyl-carrierprotein- => CO2 + ACP + 3-Oxooctodecanoyl-ACP in the cytosol. 3-Oxooctodecanoyl-ACP:malonyl-[acyl-carrier-protein] C-acyltransferase (decarboxylating) (EC 2.3.1.0), encoded by WP_022381153.1.
- 3-Oxooctodecanoyl-ACP + NADPH + H+ <=> 3-Hydroxyoctodecanoyl-ACP + NADP in the cytosol. 3-Hydroxyoctodecanoyl-ACP:NADP+ oxidoreductase (EC 1.1.1.0), encoded by WP_008704121.1 or WP_055059566.1 or WP_055060169.1.
- 3-Hydroxyoctodecanoyl-ACP <=> trans-Octodec-2-enoyl-ACP + H2O in the cytosol. trans-Octodec-2-enoyl-ACP hydro-lyase (EC 4.2.1.0), encoded by WP_008704118.1.
- L-Lactate + Menaquinone 8 => Pyruvate + Menaquinol 8 in the cytosol. L-Lactate dehydrogenase (menaquinone) (EC 1.1.2.3), encoded by WP_008703016.1.
- 9-methyl-3-oxo-decanoyl-ACP + NADPH + H+ <=> 9-methyl-3-hydroxy-decanoyl-ACP + NADP in the cytosol. 9-methyl-3-oxo-decanoyl-ACP:NADP+ oxidoreductase (EC 1.1.1.0), encoded by WP_055059566.1 or WP_055060169.1.
- 9-methyl-3-hydroxy-decanoyl-ACP <=> 9-methyl-trans-dec-2-enoyl-ACP + H2O in the cytosol. 9-methyl-3-hydroxy-decanoyl-ACP hydro-lyase (EC 4.2.1.0), encoded by WP_008704118.1.
- 2-Acyl-sn-glycero-3-phosphoethanolamine tetradec-7-enoyl + H2O => H+ + Glycerophosphoethanolamine + tetradecenoate in the cytosol. Lysophospholipase L2 (2-acylglycerophosphoethanolamine, n-C14:1) (EC 3.1.1.5), encoded by WP_008704305.1 or WP_055059096.1 or WP_008705758.1 or WP_055059570.1.
- fa1 + ATP + CoA => fa1coa + PPi + AMP in the cytosol. FACOAL140(ISO) (EC 6.2.1.3), encoded by WP_055058242.1 or WP_055059829.1.
- 1,2-dihexadecanoyl-sn-glycerol 3-phosphate + CTP => PPi + H+ + CDP-1,2-dihexadecanoylglycerol in the cytosol. CDP-diacylglycerol synthetase (n-C16:0) (EC 2.7.7.41), encoded by WP_055060134.1.
- Isopentenyldiphosphate + pendp => PPi + H+ + all-trans-Hexaprenyl diphosphate in the cytosol. PPTT (EC 2.5.1.-, 2.5.1.33), encoded by WP_008703072.1.
- Isopentenyldiphosphate + all-trans-Hexaprenyl diphosphate => all-trans-Heptaprenyl diphosphate + PPi + H+ in the cytosol. trans-hexaprenyltranstransferase (EC 2.5.1.-, 2.5.1.30), encoded by WP_008703072.1.
- Isopentenyldiphosphate + all-trans-Heptaprenyl diphosphate => Farnesylfarnesylgeraniol + PPi + H+ in the cytosol. rxn12008 (EC 2.5.1.-), no gene assigned.
- fa11 + ATP + CoA => fa11coa + PPi + AMP in the cytosol. FACOAL170(ISO) (EC 6.2.1.3), encoded by WP_055058242.1 or WP_055059829.1.
- H2O + H+ + L-2-Lysophosphatidylethanolamine => Glycerophosphoethanolamine + ocdca in the cytosol. Lysophospholipase L1 (2-acylglycerophosphoethanolamine, n-C18:0) (periplasm) (EC 3.1.1.5), encoded by WP_008704305.1 or WP_055059096.1 or WP_008705758.1 or WP_055059570.1.
- fa3 + ATP + CoA => fa3coa + PPi + AMP in the cytosol. FACOAL150(ISO) (EC 6.2.1.3), encoded by WP_055058242.1 or WP_055059829.1.
- 1,2-diisopentadecanoyl-sn-glycerol 3-phosphate + CTP => PPi + H+ + CDP-1,2-diisopentadecanoylglycerol in the cytosol. isopentadecanoyl-phosphatidate cytidylyltransferase (EC 2.7.7.41), encoded by WP_055060134.1.
- 2-tetradec-7-enoyl-sn-glycerol 3-phosphate + H2O => 2 H+ + Glycerol-3-phosphate + tetradecenoate in the cytosol. Lysophospholipase L2 (2-acylglycerophosphotidate, n-C14:1) (EC 3.1.1.5), encoded by WP_008704305.1 or WP_055059096.1 or WP_008705758.1 or WP_055059570.1.
- three disacharide linked murein units (tetrapeptide crosslinked tetrapeptide (A2pm->D-ala) & tetrapeptide corsslinked tetrapeptide (A2pm->D-ala)) (middle of chain) + H2O <=> three disacharide linked murein units (tetrapeptide crosslinked tetrapeptide (A2pm->D-ala), one uncrosslinked tetrapaptide) (middle of chain) in the cytosol. murein D,D-endopeptidase (murein4px4px4p) (periplasm), encoded by WP_055060106.1 or WP_242859976.1 or WP_055060078.1 or WP_055060287.1 or WP_055059825.1 or WP_022379978.1 or WP_226824557.1 or WP_055059410.1 or WP_055059415.1.
- 6-methyl-3-oxo-heptanoyl-ACP + NADPH + H+ <=> 6-methyl-3-hydroxy-heptanoyl-ACP + NADP in the cytosol. 6-methyl-3-oxo-heptanoyl-ACP:NADP+ oxidoreductase (EC 1.1.1.0), encoded by WP_055059566.1 or WP_055060169.1.
- cellobiose 6-phoshate + H2O => D-Glucose + D-glucose-6-phosphate in the cytosol. 6-phospho-beta-D-glucosyl-(1->4)-D-glucose 6-phosphoglucohydrolase (EC 3.2.1.86), encoded by WP_055060788.1 or WP_008705775.1 or WP_155513513.1.
- ATP + NH3 + Undecaprenyl-diphospho-N-acetylmuramoyl--N-acetylglucosamine-L-ala-D-glu-meso-2-6-diaminopimeloyl-D-ala-D-ala => Undecaprenyl-diphospho-N-acetylmuramoyl-(N-acetylglucosamine)-L-alanyl-D-glutaminyl-meso-2,6-diaminopimeloyl-D-alanyl-D-alanine + ADP + Phosphate + H+ in the cytosol. Undecaprenyl-diphospho-N-acetylmuramoyl-(N-acetylglucosamine)- (EC 6.3.1.2), encoded by WP_008704905.1.
- (R)-3-hydroxy-cis-myristol-7-eoyl-[acyl-carrier protein] <=> trans-3-cis-7-myristoleoyl-[acyl-carrier protein] + H2O in the cytosol. 3-hydroxyacyl-[acyl-carrier-protein] dehydratase (n-C14:1) (EC 4.2.1.61), encoded by WP_008704118.1.
- 8-methyl-3-oxo-decanoyl-ACP + NADPH + H+ <=> 8-methyl-3-hydroxy-decanoyl-ACP + NADP in the cytosol. 8-methyl-3-oxo-decanoyl-ACP:NADP+ oxidoreductase (EC 1.1.1.0), encoded by WP_055059566.1 or WP_055060169.1.
- 4-methyl-3-oxo-hexanoyl-ACP + NADPH + H+ <=> 4-methyl-3-hydroxy-hexanoyl-ACP + NADP in the cytosol. 4-methyl-3-oxo-hexanoyl-ACP:NADP+ oxidoreductase (EC 1.1.1.0), encoded by WP_055059566.1 or WP_055060169.1.
- H2O2 + trdrd => 2 H2O + trdox in the cytosol. hydrogen peroxide reductase (thioredoxin) (EC 1.11.1.-), encoded by WP_055060581.1 or WP_008704268.1.
- H2O + NAD + AIR <=> NADH + 2 Formate + 4 H+ + 4-Amino-5-phosphomethyl-2-methylpyrimidine in the cytosol. 4-amino-2-methyl-5-phosphomethylpyrimidine synthetase, encoded by WP_008707069.1.
- S-Adenosyl-L-methionine + 2 H+ + Cobalt-precorrin 2 <=> S-Adenosyl-homocysteine + Cobalt-precorrin 3 in the cytosol. Cobalt-precorrin-2 C(20)-methyltransferase (EC 2.1.1.151), encoded by WP_008706308.1.
- 1,2-diisoheptadecanoyl-sn-glycerol 3-phosphate + CTP => PPi + H+ + CDP-1,2-diisoheptadecanoylglycerol in the cytosol. isoheptadecanoyl-phosphatidate cytidylyltransferase (EC 2.7.7.41), encoded by WP_055060134.1.
- 10-methyl-3-oxo-dodecanoyl-ACP + NADPH + H+ <=> 10-methyl-3-hydroxy-dodecanoyl-ACP + NADP in the cytosol. 10-methyl-3-oxo-dodecanoyl-ACP:NADP+ oxidoreductase (EC 1.1.1.0), encoded by WP_055059566.1 or WP_055060169.1.
- 12-methyl-3-oxo-tridecanoyl-ACP + NADPH + H+ <=> 12-methyl-3-hydroxy-tridecanoyl-ACP + NADP in the cytosol. 12-methyl-3-oxo-tridecanoyl-ACP:NADP+ oxidoreductase (EC 1.1.1.0), encoded by WP_055059566.1 or WP_055060169.1.
- ATP + PPi + H+ <=> ADP + Triphosphate in the cytosol. polyphosphate kinase (EC 2.7.4.1), encoded by WP_008707614.1 or WP_020993411.1.
- AMP + Triphosphate <=> ADP + PPi in the cytosol. adenylate kinase (Inorganic triphosphate), encoded by WP_008707277.1.
- Reduced-Flavoproteins + 2 Cbi(II) + 2 ATP <=> Oxidized-Flavoproteins + 3 H+ + 2 Triphosphate + 2 Adenosyl cobinamide in the cytosol. rxn42230_c0 (EC 2.5.1.17), encoded by WP_020993654.1 or WP_055059884.1.
- 2-Oxobutyrate + 2-Hydroxyethyl-ThPP <=> TPP + 2-Aceto-2-hydroxybutanoate in the cytosol. (S)-2-Aceto-2-hydroxybutanoate pyruvate-lyase (carboxylating) (EC 2.2.1.6), encoded by (WP_008704845.1 or WP_022381366.1) and (WP_055059855.1 or WP_055059475.1).
- Corrinoid + Acetyl-CoA + 2 H+ <=> Methylcorrinoid + CoA + CO in the cytosol. acetyl-CoA:corrinoid protein O-acetyltransferase (EC 2.3.1.169), encoded by WP_022380764.1 or WP_055059584.1.
- 5-Hydroxyisourate + H2O => CO2 + H+ + (R)-Allantoin in the cytosol. rxn04132, no gene assigned.
- H2O + 5-Hydroxyisourate => Allantoin + CO2 + H+ in the cytosol. rxn04133, no gene assigned.
- NH3 + Glyoxalate => H2O + Iminoglycine in the cytosol. RXN-13329, no gene assigned.
- Succinylbenzoyl-CoA => CoA + 1-4-Dihydroxy-2-naphthoate in the cytosol. O-Succinylbenzoyl-CoA 1,4-dihydroxy-2-naphthoate-lyase (EC 4.1.3.36), no gene assigned.
- H2O + 30 UDP-glucose + 30 UDP-N-acetyl-D-galactosamine => 30 UDP + 30 H+ + 30 UMP + tcam in the cytosol. TECA4S, no gene assigned.
- Protoporphyrin + 3 Succinate => ProtoporphyrinogenIX + 3 Fumarate in the cytosol. protoporphyrinogen oxidase (anaerobic) (EC 1.3.3.4), no gene assigned.
- 1,2-Diacyl-sn-glycerol dioctadecanoyl + UDP-glucose => Monoglucosyl-1,2 distearoylglycerol + UDP in the cytosol. stearoyl-UDP-glucosyltransferase (monoglucosyl), no gene assigned.
- UDP-glucose + Monoglucosyl-1,2 distearoylglycerol => UDP + Diglucosyl-1,2 distearoylglycerol in the cytosol. stearoyl-UDP-glucosyltransferase (diglucosyl), no gene assigned.
- Diglucosyl-1,2 distearoylglycerol + 24 CDPglycerol => 24 CMP + 24 H+ + Stearoyllipoteichoic acid (n=24), linked, unsubstituted in the cytosol. stearoyl-lipoteichoic acid synthesis (n=24), linked, unsubstituted (EC 2.7.8.12), no gene assigned.
- 24 UDP-N-acetylglucosamine + Stearoyllipoteichoic acid (n=24), linked, unsubstituted => 24 UDP + Stearoyllipoteichoic acid (n=24), linked, N-acetyl-D-glucosamine in the cytosol. stearoyl-lipoteichoic acid synthesis (n=24), linked, N-acetylglucosamine substituted (EC 2.7.8.-), no gene assigned.
- 24 UDP-glucose + Stearoyllipoteichoic acid (n=24), linked, unsubstituted => 24 UDP + Stearoyllipoteichoic acid (n=24), linked, glucose substituted in the cytosol. stearoyl-lipoteichoic acid synthesis (n=24), linked, glucose substituted (EC 2.4.1.52), no gene assigned.
- ATP + 1,2-Diacyl-sn-glycerol dioctadecanoyl => ADP + 1,2-dioctadecanoyl-sn-glycerol 3-phosphate in the cytosol. diacylglycerol kinase (n-C18:0) (EC 2.7.1.107), no gene assigned.
- 1,2-dioctadecanoyl-sn-glycerol 3-phosphate + CTP => CDP-1,2-dioctadecanoylglycerol + PPi + H+ in the cytosol. CDP-diacylglycerol synthetase (n-C18:0) (EC 2.7.7.41), encoded by WP_055060134.1.
- H2O + Adenosine 3-5-bisphosphate => Phosphate + AMP in the cytosol. Adenosine 3',5'-bisphosphate 3'-phosphohydrolase (EC 3.1.3.7), no gene assigned.
- 45 CDPglycerol + N-Acetyl-beta-D-mannosaminyl-1,4-N-acetyl-D- glucosaminyldiphosphoundecaprenol => 45 CMP + 45 H+ + Prenol-45n teichoic acid in the cytosol. CDP-glycerol:poly(glycerophosphate) glycerophosphotransferase (EC 2.7.8.12), no gene assigned.
- 45 UDP-glucose + Prenol-45n teichoic acid => 45 UDP + Prenol-45n teichoic acid-glucose substituted in the cytosol. Poly(glycerol-phosphate) alpha-glucosyltransferase (EC 2.4.1.52), no gene assigned.
- H2O + (2R)-2-azaniumyl-4-{[(2R)-2-azaniumyl-2-carboxylatoethyl]sulfanyl}butanoate => L-Cysteine + L-Homoserine in the cytosol. CYSTATHIONASE-RXN, no gene assigned.
- NADP + Chlorophyll b => NADPH + O2 + 7(1)-Hydroxychlorophyll a in the cytosol. RXN-7678, no gene assigned.
- H2CO3 + Holo-[carboxylase] + ATP => Carboxybiotin-carboxyl-carrier protein + ADP + Phosphate + H+ in the cytosol. biotin-carboxyl-carrier-protein:carbon-dioxide ligase (ADP-forming) (EC 6.3.4.14), encoded by (WP_008707550.1 or WP_055059530.1) and WP_055059451.1 and (WP_008707547.1 or WP_055059529.1).
- Acetyl-CoA + Carboxybiotin-carboxyl-carrier protein => Malonyl-CoA + Holo-[carboxylase] in the cytosol. Acetyl-CoA:carbon-dioxide ligase (ADP-forming) (EC 6.4.1.2), encoded by WP_055059404.1 and (WP_055059528.1 or WP_055059404.1).